# Phosphatidylcholine Biosynthesis PC(18:1(9Z)/22:5(7Z,10Z,13Z,16Z,19Z)) (SMP0014444, PW015315)

Organism: Homo sapiens
Category: Metabolite Pathway / Metabolic

## Description
Phosphatidylcholines (PC) are a class of phospholipids that incorporate a phosphocholine headgroup into a diacylglycerol backbone. They are the most abundant phospholipid in eukaryotic cell membranes and has both structural and signalling roles. In eukaryotes, there exist two phosphatidylcholine biosynthesis pathways: the Kennedy pathway and the methylation pathway. The Kennedy pathway begins with the direct phosphorylation of free choline into phosphocholine followed by conversion into CDP-choline and subsequently phosphatidylcholine. It is the major synthesis route in animals. The methylation pathway involves the 3 successive methylations of phosphatidylethanolamine to form phosphatidylcholine. The first reaction of the Kennedy pathway involves the cytosol-localized enzyme choline/ethanolamine kinase catalyzing the conversion of choline into phosphocholine. Second, choline-phosphate cytidylyltransferase, localized to the endoplasmic reticulum membrane, catalyzes the conversion of phosphocholine to CDP-choline. Last, choline/ethanolaminephosphotransferase catalyzes phosphatidylcholine biosynthesis from CDP-choline. It requires either magnesium or manganese ions as cofactors. A parallel Kennedy pathway forms phosphatidylethanolamine from ethanolamine - the only difference being a different enzyme, ethanolamine-phosphate cytidylyltransferase, catalyzing the second step. Phosphatidylethanolamine is also synthesized from phosphatidylserine in the mitochondrial membrane by phosphatidylserine decarboxylase. Phosphatidylethanolamine funnels into the methylation pathway in which phosphatidylethanolamine N-methyltransferase (PEMT) then catalyzes three sequential N-methylation steps to convert phosphatidylethanolamine to phosphatidylcholine. PEMT uses S-adenosyl-L-methionine as a methyl donor.

## Proteins
Phosphatidylethanolamine N-methyltransferase (PEMT, Q9UBM1); Phosphatidylserine decarboxylase proenzyme (PISD, Q9UG56); Ethanolamine-phosphate cytidylyltransferase (PCYT2, Q99447); Choline/ethanolaminephosphotransferase 1 (CEPT1, Q9Y6K0); Choline kinase alpha (CHKA, P35790); Choline-phosphate cytidylyltransferase A (PCYT1A, P49585)

## Metabolites
Adenosine diphosphate; Adenosine triphosphate; CDP-Choline; CDP-Ethanolamine; Carbon dioxide; Choline; Cytidine monophosphate; Cytidine triphosphate; DG(18:1(9Z)/22:5(7Z,10Z,13Z,16Z,19Z)/0:0); Ethanolamine; Hydrogen Ion; O-Phosphoethanolamine; PC(18:1(9Z)/22:5(7Z,10Z,13Z,16Z,19Z)); PE(18:1(9Z)/22:5(7Z,10Z,13Z,16Z,19Z)); PE-NMe(18:1(9Z)/22:5(7Z,10Z,13Z,16Z,19Z)); PE-NMe2(18:1(9Z)/22:5(7Z,10Z,13Z,16Z,19Z)); PS(18:1(9Z)/22:5(7Z,10Z,13Z,16Z,19Z)); Phosphorylcholine; Pyrophosphate; S-Adenosylhomocysteine; S-Adenosylmethionine

## Reactions
1. PS(18:1(9Z)/22:5(7Z,10Z,13Z,16Z,19Z)) => PE(18:1(9Z)/22:5(7Z,10Z,13Z,16Z,19Z)) + Carbon dioxide; enzyme: Phosphatidylserine decarboxylase proenzyme (PISD)
2. PE(18:1(9Z)/22:5(7Z,10Z,13Z,16Z,19Z)) + S-Adenosylmethionine => PE-NMe(18:1(9Z)/22:5(7Z,10Z,13Z,16Z,19Z)) + S-Adenosylhomocysteine; enzyme: Phosphatidylethanolamine N-methyltransferase (PEMT)
3. PE-NMe(18:1(9Z)/22:5(7Z,10Z,13Z,16Z,19Z)) + S-Adenosylmethionine => S-Adenosylhomocysteine + PE-NMe2(18:1(9Z)/22:5(7Z,10Z,13Z,16Z,19Z)); enzyme: Phosphatidylethanolamine N-methyltransferase (PEMT); EC 2.1.1.71
4. PE-NMe2(18:1(9Z)/22:5(7Z,10Z,13Z,16Z,19Z)) + S-Adenosylmethionine => S-Adenosylhomocysteine + PC(18:1(9Z)/22:5(7Z,10Z,13Z,16Z,19Z)); enzyme: Phosphatidylethanolamine N-methyltransferase (PEMT); EC 2.1.1.71
5. Ethanolamine + Adenosine triphosphate => Adenosine diphosphate + Hydrogen Ion + O-Phosphoethanolamine; enzyme: Choline kinase alpha (CHKA); EC 2.7.1.82
6. Cytidine triphosphate + O-Phosphoethanolamine => CDP-Ethanolamine + Pyrophosphate; enzyme: Ethanolamine-phosphate cytidylyltransferase (PCYT2); EC 2.7.7.14
7. CDP-Ethanolamine + DG(18:1(9Z)/22:5(7Z,10Z,13Z,16Z,19Z)/0:0) => Cytidine monophosphate + PE(18:1(9Z)/22:5(7Z,10Z,13Z,16Z,19Z)); enzyme: Choline/ethanolaminephosphotransferase 1 (CEPT1)
8. Choline + Adenosine triphosphate => Adenosine diphosphate + Phosphorylcholine; enzyme: Choline kinase alpha (CHKA)
9. Cytidine triphosphate + Phosphorylcholine => CDP-Choline + Pyrophosphate; enzyme: Choline-phosphate cytidylyltransferase A (PCYT1A); EC 2.7.7.15
10. DG(18:1(9Z)/22:5(7Z,10Z,13Z,16Z,19Z)/0:0) + CDP-Choline => Cytidine monophosphate + Hydrogen Ion + PC(18:1(9Z)/22:5(7Z,10Z,13Z,16Z,19Z)); enzyme: Choline/ethanolaminephosphotransferase 1 (CEPT1)

## References
PMID 19915674, PMID 22791820, PMID 10893425, PMID 24387990, PMID 24387991, PMID 7918629, PMID 9083101, PMID 14702039